Glutathione metabolism in Staphylococcus epidermidis (strain ATCC 12228)
Subsystem of Path2Models BMID000000141692, a genome-scale metabolic model of Staphylococcus epidermidis (strain ATCC 12228). It holds 13 reactions and 18 genes.
The model assigns no subsystems; reactions are grouped by the KEGG pathway of their KEGG reaction, so a group may be only a fragment of its pathway. Arrows are two-way because the pipeline did not curate directions.

1. 6-phospho-D-gluconate:NADP+ 2-oxidoreductase (decarboxylating) (MNXR2793_i), EC 1.1.1.-, 1.1.1.44
   CO(2) + D-ribulose 5-phosphate(2-) + NADPH <=> 6-phosphonatooxy-D-gluconate + NADP(+)  (intracellular)
   Genes: SE1192 or MetaCyc_GCDG_1198_MONOMER
   KEGG R01528

2. D-glucose-6-phosphate:NADP+ 1-oxidoreductase (MNXR2456_i), EC 1.1.1.49
   H(+) + 6-O-phosphono-D-glucono-1,5-lactone + NADPH <=> NADP(+) + beta-D-glucose 6-phosphate(2-)  (intracellular)
   Genes: SE1188 or MetaCyc_GCDG_706_MONOMER or MetaCyc_GCDG_708_MONOMER or MetaCyc_GCDG_1194_MONOMER
   KEGG R00835, R02736

3. Isocitrate:NADP+ oxidoreductase (decarboxylating) (MNXR31729_i), EC 1.1.1.42
   CO(2) + 2-oxoglutarate + NADPH <=> NADP(+) + isocitrate(3-)  (intracellular)
   Genes: SE1370
   KEGG R00267

4. glutathione:NADP+ oxidoreductase (MNXR2826_i), EC 1.6.4.2, 1.8.1.7
   H(+) + glutathione disulfide(2-) + NADPH <=> NADP(+) + 2 glutathione  (intracellular)
   Genes: SE0080 or SE2184 or MetaCyc_GCDG_2243_MONOMER
   KEGG R00115

5. glutathione:hydrogen-peroxide oxidoreductase (MNXR2828_i), EC 1.11.1.9
   hydrogen peroxide + 2 glutathione <=> glutathione disulfide(2-) + 2 H2O  (intracellular)
   Genes: SE0983 or SE2183 or MetaCyc_GCDG_989_MONOMER or MetaCyc_GCDG_2242_MONOMER
   KEGG R00274

6. glutathione:lipid-hydroperoxide oxidoreductase (MNXR59453_i), EC 1.11.1.12
   lipid + glutathione disulfide(2-) + 2 H2O <=> alkyl hydroperoxide + 2 glutathione  (intracellular)
   Genes: MetaCyc_GCDG_989_MONOMER or MetaCyc_GCDG_2242_MONOMER
   KEGG R03167

7. glutathione gamma-glutamylaminopeptidase (MNXR31648_i), EC 2.3.2.2, 3.4.11.4, 3.4.19.13
   H2O + glutathione <=> L-cysteinylglycine + L-glutamate  (intracellular)
   Genes: SE2089
   KEGG R00494

8. glutathione:L-amino-acid 5-glutamyltransferase (MNXR54737_i), EC 2.3.2.2
   H(+) + an L-amino acid + glutathione <=> 5-L-glutamyl amino acid + L-cysteinylglycine  (intracellular)
   Genes: SE2089 or MetaCyc_GCDG_2148_MONOMER
   KEGG R01262

9. (5-L-Glutamyl)-L-amino-acid 5-glutamyltransferase (cyclizing) (MNXR54280_i), EC 2.3.2.4
   H(+) + an L-amino acid + 5-oxo-L-prolinate <=> 5-L-glutamyl amino acid  (intracellular)
   KEGG R03749

10. L-cysteinylglycine dipeptidase (MNXR718_i), EC 3.4.11.1, 3.4.11.2, 3.4.11.23, 3.4.13.-, 3.4.13.18, 3.4.13.3
   H2O + L-cysteinylglycine <=> glycine + L-cysteine zwitterion  (intracellular)
   Genes: SE0636 or MetaCyc_GCDG_639_MONOMER
   KEGG R00899

11. R04951 (MNXR15854_i), EC 3.4.11.1, 3.4.11.2, 3.4.11.23, 3.4.13.-
   H2O + R-S-Cysteinylglycine <=> S-alkyl-L-cysteine + glycine  (intracellular)
   Genes: SE0636
   KEGG R04951

12. (5-Glutamyl)-peptide:amino-acid 5-glutamyltransferase (MNXR48635_i), EC 2.3.2.2
   H2O + R-S-Glutathione <=> H(+) + R-S-Cysteinylglycine + L-glutamate  (intracellular)
   Genes: SE2089
   KEGG R03916

13. 5-oxo-L-proline amidohydrolase (ATP-hydrolysing) (MNXR33124_i), EC 3.5.2.9
   2 H2O + ATP + 5-oxo-L-prolinate <=> H(+) + ADP + L-glutamate + phosphate  (intracellular)
   KEGG R00251

Genes: SE1192, MetaCyc_GCDG_1198_MONOMER, SE1188, MetaCyc_GCDG_706_MONOMER, MetaCyc_GCDG_708_MONOMER, MetaCyc_GCDG_1194_MONOMER, SE2089, SE0983, SE2183, MetaCyc_GCDG_989_MONOMER, MetaCyc_GCDG_2242_MONOMER, SE1370, MetaCyc_GCDG_2148_MONOMER, SE0080, SE2184, MetaCyc_GCDG_2243_MONOMER, SE0636, MetaCyc_GCDG_639_MONOMER